Isoquinoline alkaloid biosynthesis in Lactobacillus helveticus (strain DPC 4571)
Subsystem of Path2Models BMID000000140544, a genome-scale metabolic model of Lactobacillus helveticus (strain DPC 4571). It holds 1 reaction.
The model assigns no subsystems; reactions are grouped by the KEGG pathway of their KEGG reaction, so a group may be only a fragment of its pathway. Arrows are two-way because the pipeline did not curate directions.

- 2-oxoglutarate + L-tyrosine zwitterion <-> 3-(4-hydroxyphenyl)pyruvate + L-glutamate in the intracellular. L-tyrosine:2-oxoglutarate aminotransferase (EC 2.6.1.1, 2.6.1.5, 2.6.1.57, 2.6.1.9), no gene assigned.